KBase model GCF_900078695.1: Phenylalanine, tyrosine and tryptophan biosynthesis
Organism: Bordetella trematum
19 reactions and 21 genes.
The model file names no subsystems; reactions are grouped by the subsystem or pathway that their identifiers have in BiGG, VMH, KEGG or MetaCyc, so a group may be only a fragment of its pathway.

1. ATP:shikimate 3-phosphotransferase, EC 2.7.1.71
   ATP + Shikimate <=> ADP + H+ + 3-phosphoshikimate  (cytosol)
   Genes: A6744_RS06410
   KEGG R02412

2. Phosphoenolpyruvate:3-phosphoshikimate 5-O-(1-carboxyvinyl)-transferase, EC 2.5.1.19
   Phosphoenolpyruvate + 3-phosphoshikimate <=> Phosphate + 5-O--1-Carboxyvinyl-3-phosphoshikimate  (cytosol)
   Genes: A6744_RS18905
   KEGG R03460

3. 5-O-(1-Carboxyvinyl)-3-phosphoshikimate phosphate-lyase (chorismate-forming), EC 4.2.3.5
   5-O--1-Carboxyvinyl-3-phosphoshikimate => Phosphate + Chorismate  (cytosol)
   Genes: A6744_RS19415
   KEGG R01714

4. Chorismate pyruvate-lyase (amino-accepting), EC 4.1.3.27
   L-Glutamine + Chorismate => Pyruvate + L-Glutamate + H+ + Anthranilate  (cytosol)
   Genes: A6744_RS04670 and A6744_RS04665
   KEGG R00986

5. N-(5-Phospho-D-ribosyl)anthranilate:pyrophosphate phosphoribosyl-transferase, EC 2.4.2.18
   Anthranilate + PRPP => PPi + H+ + N-5-phosphoribosyl-anthranilate  (cytosol)
   Genes: A6744_RS04675
   KEGG R01073

6. N-(5-Phospho-beta-D-ribosyl)anthranilate ketol-isomerase, EC 5.3.1.24
   N-5-phosphoribosyl-anthranilate <=> 1-(2-carboxyphenylamino)-1-deoxyribulose 5-phosphate  (cytosol)
   Genes: A6744_RS19370
   KEGG R03509

7. 1-(2-Carboxyphenylamino)-1-deoxy-D-ribulose-5-phosphate carboxy-lyase(cyclizing), EC 4.1.1.48
   H+ + 1-(2-carboxyphenylamino)-1-deoxyribulose 5-phosphate => H2O + CO2 + Indoleglycerol phosphate  (cytosol)
   Genes: A6744_RS04680
   KEGG R03508

8. (1S,2R)-1-C-(indol-3-yl)glycerol 3-phosphate D-glyceraldehyde-3-phosphate-lyase, EC 4.1.2.8, 4.2.1.20
   Indoleglycerol phosphate <=> Glyceraldehyde3-phosphate + indol  (cytosol)
   Genes: A6744_RS18680 and A6744_RS12540 and A6744_RS12535 and A6744_RS18685
   KEGG R02340

9. L-serine hydro-lyase (adding indole; L-tryptophan-forming), EC 4.2.1.122, 4.2.1.20
   L-Serine + indol => H2O + L-Tryptophan  (cytosol)
   Genes: A6744_RS18680 and A6744_RS12540 and A6744_RS12535 and A6744_RS18685
   KEGG R00674

10. chorismate pyruvate-lyase (amino-accepting; anthranilate-forming), EC 4.1.3.27
   NH3 + Chorismate => H2O + Pyruvate + H+ + Anthranilate  (cytosol)
   Genes: A6744_RS04670 and A6744_RS04665
   KEGG R00985

11. Chorismate pyruvatemutase, EC 5.4.99.5
   Chorismate => Prephenate  (cytosol)
   KEGG R01715

12. Prephenate:NAD+ oxidoreductase(decarboxylating), EC 1.3.1.12
   NAD + Prephenate => NADH + CO2 + p-hydroxyphenylpyruvate  (cytosol)
   Genes: A6744_RS18910
   KEGG R01728

13. Prephenate:NADP+ oxidoreductase(decarboxylating), EC 1.3.1.13
   NADP + Prephenate => NADPH + CO2 + p-hydroxyphenylpyruvate  (cytosol)
   Genes: A6744_RS18910
   KEGG R01730

14. prephenate hydro-lyase (decarboxylating; phenylpyruvate-forming), EC 4.2.1.51, 4.2.1.91
   H+ + Prephenate => H2O + CO2 + Phenylpyruvate  (cytosol)
   Genes: A6744_RS18920 and A6744_RS13880
   KEGG R01373

15. L-arogenate:2-oxoglutarate aminotransferase, EC 2.6.1.57, 2.6.1.78
   Oxaloacetate + Pretyrosine <=> L-Aspartate + Prephenate  (cytosol)
   Genes: A6744_RS18915
   KEGG R01731

16. Shikimate:NADP+ 3-oxidoreductase, EC 1.1.1.25, 1.1.1.282
   NADP + Shikimate <=> NADPH + H+ + 3-Dehydroshikimate  (cytosol)
   Genes: A6744_RS03580
   KEGG R02413

17. Phosphoenolpyruvate:D-erythrose-4-phosphate C-(1-carboxyvinyl)transferase (phosphate hydrolysing, 2-carboxy-2-oxoethyl-forming), EC 2.5.1.54, 4.1.2.15
   H2O + Phosphoenolpyruvate + D-Erythrose4-phosphate => Phosphate + DAHP  (cytosol)
   Genes: A6744_RS14805 and A6744_RS18255
   KEGG R01826

18. 2-Dehydro-3-deoxy-D-arabino-heptonate 7-phosphate phosphate-lyase (cyclyzing), EC 4.2.3.4
   DAHP => Phosphate + 5-Dehydroquinate  (cytosol)
   Genes: A6744_RS06415
   KEGG R03083

19. 3-Dehydroquinate hydro-lyase, EC 4.2.1.10
   5-Dehydroquinate => H2O + 3-Dehydroshikimate  (cytosol)
   Genes: A6744_RS03550
   KEGG R03084